One subsystem of AGORA2 Salmonella enterica subsp enterica serovar Typhi str BL196, a genome-scale metabolic model of Salmonella enterica subsp enterica serovar Typhi str BL196, version 2.01: 5 reactions and 6 genes.

- Dimethylallyl diphosphate + Isopentenyl diphosphate -> Geranyl diphosphate + Diphosphate in the cytosol. Dimethylallyltranstransferase (EC 2.5.1.1), encoded by unknown gene and (STBL196_RS0114405 or WP_000348078.1) and unknown gene and (WP_001047354.1 or STBL196_RS0108365).
- Geranyl diphosphate + Isopentenyl diphosphate -> Farnesyl diphosphate + Diphosphate in the cytosol. Geranyltranstransferase (EC 2.5.1.10), encoded by ((STBL196_RS0108365 or WP_001047354.1) and unknown genes and (STBL196_RS0114405 or WP_000348078.1)) or (STBL196_RS0114405 or WP_000348078.1).
- Farnesyl diphosphate + Isopentenyl diphosphate -> 2-trans,6-trans,10-trans-geranylgeranyl diphosphate(3-) + Diphosphate in the cytosol. Farnesyltranstransferase (EC 2.5.1.29), encoded by STBL196_RS0108365 or WP_001047354.1.
- Farnesyl diphosphate + Isopentenyl diphosphate -> Diphosphate + trans,trans,cis-Geranylgeranyl diphosphate in the cytosol. Farnesyltranstransferase (Trans, Trans, Cis-Geranylgeranyl Diphosphate-Generating) (EC 2.5.1.-), encoded by STBL196_RS0109190.
- H+ + NADH + O2 + squalene -> (S)-2,3-epoxysqualene + H2O + NAD+ in the cytosol. Squalene epoxidase (nad[c]), encoded by WP_000826818.1.

Genes: STBL196_RS0114405, WP_000348078.1, WP_001047354.1, STBL196_RS0108365, STBL196_RS0109190, WP_000826818.1

Subsystem: Cholesterol metabolism